Exchange and demand reactions in Ligilactobacillus salivarius CECT 5713
Subsystem of Lactobacillus salivarius CECT 5713 (Tjmoutinho/Lactobacillus), a genome-scale metabolic model of Ligilactobacillus salivarius CECT 5713. It holds 89 reactions.

Boundary reactions, extracellular, both ways: H+; L-methionine R-oxide; Pb; Glycine; L-alanylglycine; ala-L-Thr-L; ala-L-glu-L; Salicin; Cd2+; GLUM; D-Fructose; H2O; L-Glutamate; Na+; Cu2+; Glycerol-3-phosphate; D-Mannitol; Cys-Gly; NH3; Maltose; Glycerol; Gly-Met; Phosphate; L-Methionine; Zn2+; ala-L-asp-L; Sucrose; Dulcose; Gly-Phe; D-Serine; L-Serine; D-Methionine; N-Acetyl-D-glucosamine; Butyro-betaine; Gly-Cys; Ursin; XAN; Gly-Gln; Riboflavin; Sorbitol; D-Alanine; Mg; L-Malate; D-Mannose; L-Lysine; BET; Gly-Tyr; fe3; Mn2+; Co2+; ARSENOBETAINE; L-Methionine S-oxide; Cl-; 2-Oxoglutarate; Hg2+; Ala-Leu; gly-asp-L; D-Glucose; TRHL; HYXN; crotonobetaine; gly-pro-L; Gly-Leu; BIOT; O2; gly-glu-L; Ala-Gln; Uracil; met-L-ala-L; gly-asn-L; K+; Ala-His; CELB; CO2; Ca2+; Heme; Nicotinamide ribonucleotide; ocdca; Thiamin; PAN; L-Valine; Lanosterol; L-Tryptophan; Sulfate; Spermidine; Folate; L-Isoleucine; Menaquinone 7.
Boundary reactions, cytosol, both ways: Biomass.